phytate degradation II in Arabidopsis thaliana
Subsystem of ARA (lmarmiesse/TIMViz), a genome-scale metabolic model of Arabidopsis thaliana. It holds 8 reactions and 1 gene.

reaction | equation | compartment | EC | gene rule | PMID
RXN_10940: 6-phytase | H2O + 1D-myo-inositol 1,2,3,4,5,6-hexakisphosphate -> D-myo-inositol (1,2,3,4,5)-pentakisphosphate + pI | cytosol | 3.1.3.62 | AT1G09870 | -
RXN_7301: RXN-7301 | H2O + D-myo-inositol (1,2,3,4,5)-pentakisphosphate -> D-myo-inositol (1,2,3,4) tetrakisphosphate + pI | cytosol | - | - | -
RXN_7302: RXN-7302 | H2O + D-myo-inositol (1,2,3,4) tetrakisphosphate -> D-myo-inositol (1,2,3) trisphosphate + pI | cytosol | - | - | -
RXN_7250: RXN-7250 | H2O + D-myo-inositol (1,2,3) trisphosphate -> D-myo-inositol (1,2) bisphosphate + pI | cytosol | - | - | -
RXN_7246: RXN-7246 | H2O + D-myo-inositol (1,2) bisphosphate -> 1D-myo-inositol (2) monophosphate + pI | cytosol | - | - | -
RXN_7303: RXN-7303 | H2O + D-myo-inositol (1,2,3,4) tetrakisphosphate -> D-myo-inositol (2,3,4) trisphosphate + pI | cytosol | - | - | -
RXN_7304: RXN-7304 | H2O + D-myo-inositol (2,3,4) trisphosphate -> D-myo-inositol (2,4) bisphosphate + pI | cytosol | - | - | -
RXN_7305: RXN-7305 | H2O + D-myo-inositol (2,4) bisphosphate -> 1D-myo-inositol (2) monophosphate + pI | cytosol | - | - | -